Pathway: Metabolic pathways - Acetivibrio saccincola (part 5 of 5)
KEGG pathway hsc01100
Organism: Acetivibrio saccincola (Prokaryotes > Bacteria > Clostridia > Acetivibrio)
The steps and any description are KEGG's general ones. This genome's genes are matched to them by orthology.

Further reactions:
* Undecaprenyl-diphospho-N-acetylmuramoyl-L-alanyl-D-glutamyl-meso-2,6-diaminopimeloyl-D-alanyl-D-alanine <=> Undecaprenyl-diphospho-N-acetylmuramoyl-(N-acetylglucosamine)-L-alanyl-D-glutamyl-meso-2,6-diaminopimeloyl-D-alanyl-D-alanine. Undecaprenyl-diphospho-N-acetylmuramoyl-L-alanyl-D-glutamyl-meso-2,6-diaminopimeloyl-D-alanyl-D-alanine + UDP-N-acetyl-alpha-D-glucosamine <=> Undecaprenyl-diphospho-N-acetylmuramoyl-(N-acetylglucosamine)-L-alanyl-D-glutamyl-meso-2,6-diaminopimeloyl-D-alanyl-D-alanine + UDP (R05032, EC 2.4.1.227). Catalysed by UDP-N-acetylglucosamine--N-acetylmuramyl-(pentapeptide) pyrophosphoryl-undecaprenol N-acetylglucosamine transferase: murG (HVS_10585).
* UDP-glucose <=> D-Glucose 1-phosphate. UDP-glucose + H2O <=> UMP + D-Glucose 1-phosphate (R00287, EC 3.6.1.9). Catalysed by nucleoside triphosphate diphosphatase: mazG.
* Cellobiose <=> D-Glucose. Cellobiose + H2O <=> 2 D-Glucose (R00306, EC 3.2.1.21). Catalysed by beta-glucosidase: xyl3A, bglX; beta-glucosidase: bglA.
* Cellobiose <=> D-Glucose 1-phosphate. Cellobiose + Orthophosphate <=> D-Glucose 1-phosphate + D-Glucose (R00952, EC 2.4.1.20). Catalysed by cellobiose phosphorylase: chbP2 (HVS_09040), chbP3 (HVS_14685).
* Cellulose <=> Cellodextrin. Cellulose + H2O <=> Cellulose + Cellodextrin (R11307, EC 3.2.1.4). Catalysed by endoglucanase: manA1 (HVS_00310), celI1 (HVS_02580), HVS_03380, celCCG (HVS_04225), celI2 (HVS_04230), celI3 (HVS_04965), HVS_07025, celZ (HVS_07055), celI4 (HVS_07205), celK1 (HVS_07950), celI5 (HVS_08270), celI6 (HVS_09400), celI7 (HVS_09530), celE5 (HVS_09600), celK3 (HVS_11170), cel5A (HVS_12420), celI9 (HVS_12635), celI10 (HVS_14010), HVS_14300.
* Cellodextrin <=> Cellobiose. Cellodextrin + (n-2) H2O <=> (n-2) D-Glucose + Cellobiose (R02887, EC 3.2.1.21). Catalysed by beta-glucosidase: xyl3A, bglX; beta-glucosidase: bglA.
* Cellodextrin <=> Cellobiose (R11308, EC 3.2.1.4). Catalysed by endoglucanase: manA1, celI1, HVS_03380, celCCG, celI2, celI3, HVS_07025, celZ, celI4, celK1, celI5, celI6, celI7, celE5, celK3, cel5A, celI9, celI10, HVS_14300.
* beta-D-Glucoside <=> D-Glucose. beta-D-Glucoside + H2O <=> D-Glucose + ROH (R03527, EC 3.2.1.21). Catalysed by beta-glucosidase: xyl3A, bglX; beta-glucosidase: bglA.
* Formylanthranilate <=> Anthranilate. Formylanthranilate + H2O <=> Formate + Anthranilate (R00988, EC 3.5.1.9). Catalysed by arylformamidase: kynB.
* Nicotinate D-ribonucleotide <=> Deamino-NAD+. Deamino-NAD+ + H2O <=> AMP + Nicotinate D-ribonucleotide (R03004, EC 3.6.1.9). Catalysed by nucleoside triphosphate diphosphatase: mazG.
* Nicotinate D-ribonucleoside <=> Nicotinate. Nicotinate D-ribonucleoside + Orthophosphate <=> Nicotinate + alpha-D-Ribose 1-phosphate + H+ (R02295, EC 2.4.2.1). Catalysed by purine-nucleoside phosphorylase: punA.
* NAD+ <=> NADP+. ATP + NAD+ <=> ADP + NADP+ (R00104, EC 2.7.1.23). Catalysed by NAD+ kinase: ppnK (HVS_09900).
* NAD+ <=> Nicotinamide. NAD+ + Histone N6-acetyl-L-lysine + H2O <=> Nicotinamide + Histone-L-lysine + O-Acetyl-ADP-ribose + H+ (R10633, EC 2.3.1.286). Catalysed by NAD-dependent protein deacetylase/lipoamidase: cobB (HVS_04895).
* NAD+ <=> Nicotinamide. NAD+ + Protein N6-acetyl-L-lysine + H2O <=> Nicotinamide + Protein lysine + O-Acetyl-ADP-ribose + H+ (R10634, EC 2.3.1.286). Catalysed by NAD-dependent protein deacetylase/lipoamidase: cobB.
* dGDP <=> dGTP. dGTP + Pyruvate <=> dGDP + Phosphoenolpyruvate (R01858, EC 2.7.1.40). Catalysed by pyruvate kinase: pyk.
* dGDP <=> dGMP. ATP + dGMP <=> ADP + dGDP (R02090, EC 2.7.4.8). Catalysed by guanylate kinase: gmk.
* dCDP <=> dCMP. ATP + dCMP <=> ADP + dCDP (R01665, EC 2.7.4.25). Catalysed by CMP/dCMP kinase: cmk.
* 1,4-beta-D-Mannan <=> D-Mannose. 1,4-beta-D-Mannan + (n-1) H2O <=> n D-Mannose (R01332, EC 3.2.1.78). Catalysed by mannan endo-1,4-beta-mannosidase: manA2 (HVS_09525), manA3 (HVS_16090).
* L-Alanine <=> D-Alanine (R00401, EC 5.1.1.1). Catalysed by alanine racemase: alr (HVS_14240).
* Indole <=> L-Tryptophan. L-Serine + Indole <=> L-Tryptophan + H2O (R00674, EC 4.2.1.20). Catalysed by tryptophan synthase alpha chain: trpA; tryptophan synthase beta chain: trpB1; tryptophan synthase beta chain: trpB2.
* O-Phospho-L-serine <=> L-Cysteine. O-Phospho-L-serine + Hydrogen sulfide <=> L-Cysteine + Orthophosphate (R07274, EC 2.5.1.47). Catalysed by cysteine synthase: cysK1.
* Thymine <=> Thymidine. Thymidine + Orthophosphate <=> Thymine + 2-Deoxy-D-ribose 1-phosphate (R01570, EC 2.4.2.2). Catalysed by pyrimidine-nucleoside phosphorylase: pdp.
* dTTP <=> dTMP. dTTP + H2O <=> dTMP + Diphosphate (R11323, EC 3.6.1.9, 3.6.1.-). Catalysed by nucleoside triphosphate diphosphatase: mazG; nucleoside triphosphate pyrophosphatase: yhdE.
* Thymidine <=> dTMP. dTMP + H2O <=> Thymidine + Orthophosphate (R01569, EC 3.1.3.89). Catalysed by 5'-deoxynucleotidase: yfbR.
* Coenzyme F420 <=> Coenzyme F420-3. ATP + Coenzyme F420 + L-Glutamate <=> ADP + Coenzyme F420-3 + Orthophosphate (R09401, EC 6.3.2.32). Catalysed by gamma-F420-2:alpha-L-glutamate ligase: rimK1 (HVS_08550), rimK2 (HVS_08555).
* 7,8-Diaminononanoate <=> 8-Amino-7-(carboxyamino)nonanoate. 7,8-Diaminononanoate + CO2 <=> 8-Amino-7-(carboxyamino)nonanoate (R12933, EC 6.3.3.3). Catalysed by dethiobiotin synthetase: bioD1.
* Biotin <=> Biotinyl-5'-AMP. ATP + Biotin <=> Diphosphate + Biotinyl-5'-AMP (R01074, EC 6.3.4.15). Catalysed by BirA family transcriptional regulator, biotin operon repressor / biotin---[acetyl-CoA-carboxylase] ligase: birA (HVS_14915).
* Biotinyl-5'-AMP <=> Holo-[carboxylase]. Biotinyl-5'-AMP + Apo-[carboxylase] <=> AMP + Holo-[carboxylase] (R05145, EC 6.3.4.15). Catalysed by BirA family transcriptional regulator, biotin operon repressor / biotin---[acetyl-CoA-carboxylase] ligase: birA.
* Maltose <=> D-Glucose. Amylose + n D-Glucose <=> n Maltose (R05196, EC 2.4.1.25). Catalysed by 4-alpha-glucanotransferase: HVS_08630.
* S-Adenosyl-L-homocysteine <=> S-Inosyl-L-homocysteine. S-Adenosyl-L-homocysteine + H2O <=> S-Inosyl-L-homocysteine + Ammonia (R00193, EC 3.5.4.28). Catalysed by 5-methylthioadenosine/S-adenosylhomocysteine deaminase: mtaD.
* Tetrahydrobiopterin <=> 7,8-Dihydrobiopterin. Tetrahydrobiopterin + NADP+ <=> 7,8-Dihydrobiopterin + NADPH + H+ (R11765, EC 1.5.1.3). Catalysed by dihydrofolate reductase: dfrA.
* Naringenin <=> Naringenin 7-O-beta-D-glucoside. Naringenin 7-O-beta-D-glucoside + H2O <=> Naringenin + beta-D-Glucose (R13081, EC 3.2.1.21). Catalysed by beta-glucosidase: xyl3A, bglX; beta-glucosidase: bglA.
* (S)-4-Hydroxymandelonitrile <=> Dhurrin. Dhurrin + H2O <=> (S)-4-Hydroxymandelonitrile + beta-D-Glucose (R10035, EC 3.2.1.21). Catalysed by beta-glucosidase: xyl3A, bglX; beta-glucosidase: bglA.
* Propanoate <=> Propanoyl-CoA. ATP + Propanoate + CoA <=> AMP + Diphosphate + Propanoyl-CoA (R00925, EC 6.2.1.1). Catalysed by acetyl-CoA synthetase: acsA.
* Propanoate <=> Propanoyl phosphate. ATP + Propanoate <=> ADP + Propanoyl phosphate (R01353, EC 2.7.2.1). Catalysed by acetate kinase: ackA.
* D-Tagatose 6-phosphate <=> D-Tagatose 1,6-bisphosphate. D-Tagatose 6-phosphate + ATP <=> D-Tagatose 1,6-bisphosphate + ADP (R03236, EC 2.7.1.11). Catalysed by 6-phosphofructokinase 1: pfkA; ATP-dependent phosphofructokinase / diphosphate-dependent phosphofructokinase: pfp.
* D-Tagatose 6-phosphate <=> D-Tagatose 1,6-bisphosphate. CTP + D-Tagatose 6-phosphate <=> CDP + D-Tagatose 1,6-bisphosphate (R03237, EC 2.7.1.11). Catalysed by 6-phosphofructokinase 1: pfkA.
* D-Tagatose 6-phosphate <=> D-Tagatose 1,6-bisphosphate. UTP + D-Tagatose 6-phosphate <=> UDP + D-Tagatose 1,6-bisphosphate (R03238, EC 2.7.1.11). Catalysed by 6-phosphofructokinase 1: pfkA.
* D-Tagatose 6-phosphate <=> D-Tagatose 1,6-bisphosphate. ITP + D-Tagatose 6-phosphate <=> IDP + D-Tagatose 1,6-bisphosphate (R03239, EC 2.7.1.11). Catalysed by 6-phosphofructokinase 1: pfkA.
* 5-Hydroxy-N-formylkynurenine <=> 5-Hydroxykynurenine. 5-Hydroxy-N-formylkynurenine + H2O <=> 5-Hydroxykynurenine + Formate (R04911, EC 3.5.1.9). Catalysed by arylformamidase: kynB.
* 3,4-Dihydroxymandelaldehyde <=> 3,4-Dihydroxyphenylethyleneglycol. 3,4-Dihydroxyphenylethyleneglycol + NAD+ <=> 3,4-Dihydroxymandelaldehyde + NADH + H+ (R04880, EC 1.1.1.1). Catalysed by acetaldehyde dehydrogenase / alcohol dehydrogenase: adhE.
* 3'-Phosphoadenylyl sulfate <=> Adenylyl sulfate. 3'-Phosphoadenylyl sulfate + H2O <=> Adenylyl sulfate + Orthophosphate (R00508, EC 3.1.3.7). Catalysed by bifunctional oligoribonuclease and PAP phosphatase NrnA: nrnA2 (HVS_10670).
* Galactitol <=> Galactitol 1-phosphate. Galactitol + Protein N(pi)-phospho-L-histidine <=> Galactitol 1-phosphate + Protein histidine (R05570, EC 2.7.1.200). Catalysed by galactitol PTS system EIIC component: gatC1 (HVS_03460).
* Arabinan <=> L-Arabinose. Arabinan + H2O <=> Arabinan + L-Arabinose (R01762, EC 3.2.1.55). Catalysed by alpha-L-arabinofuranosidase: abfA (HVS_09240); arabinoxylan arabinofuranohydrolase: xynD (HVS_09215).
* sn-Glycerol 3-phosphate <=> Glycerone phosphate. sn-Glycerol 3-phosphate + NAD+ <=> Glycerone phosphate + NADH + H+ (R00842, EC 1.1.1.94). Catalysed by glycerol-3-phosphate dehydrogenase (NAD(P)+): gpsA (HVS_10805).
* sn-Glycerol 3-phosphate <=> Glycerone phosphate. sn-Glycerol 3-phosphate + NADP+ <=> Glycerone phosphate + NADPH + H+ (R00844, EC 1.1.1.94). Catalysed by glycerol-3-phosphate dehydrogenase (NAD(P)+): gpsA.
* sn-Glycerol 3-phosphate <=> 1-Acyl-sn-glycerol 3-phosphate. Acyl phosphate + sn-Glycerol 3-phosphate <=> 1-Acyl-sn-glycerol 3-phosphate + Orthophosphate (R12241, EC 2.3.1.275). Catalysed by acyl phosphate:glycerol-3-phosphate acyltransferase: plsY (HVS_10810).
* 1,2-Diacyl-sn-glycerol <=> Phosphatidate. ATP + 1,2-Diacyl-sn-glycerol <=> ADP + Phosphatidate (R02240, EC 2.7.1.107). Catalysed by diacylglycerol kinase (ATP): dgkA (HVS_07545).
* 1,2-Diacyl-sn-glycerol <=> 3-D-Glucosyl-1,2-diacylglycerol. UDP-glucose + 1,2-Diacyl-sn-glycerol <=> UDP + 3-D-Glucosyl-1,2-diacylglycerol (R02689, EC 2.4.1.315). Catalysed by processive 1,2-diacylglycerol beta-glucosyltransferase: ugtP (HVS_00215).
* 3-D-Glucosyl-1,2-diacylglycerol <=> Diglucosyldiacylglycerol. 3-D-Glucosyl-1,2-diacylglycerol + UDP-glucose <=> Diglucosyldiacylglycerol + UDP (R04377, EC 2.4.1.315). Catalysed by processive 1,2-diacylglycerol beta-glucosyltransferase: ugtP.
* Diglucosyldiacylglycerol <=> Glycerophosphoglycoglycerolipid. Phosphatidylglycerol + Diglucosyldiacylglycerol <=> 1,2-Diacyl-sn-glycerol + Glycerophosphoglycoglycerolipid (R05081, EC 2.7.8.20). Catalysed by lipoteichoic acid synthase: ltaS2 (HVS_15940).
* alpha-Kojibiosyldiacylglycerol <=> Glycerophosphoglycoglycerolipid. Phosphatidylglycerol + alpha-Kojibiosyldiacylglycerol <=> 1,2-Diacyl-sn-glycerol + Glycerophosphoglycoglycerolipid (R10849, EC 2.7.8.20). Catalysed by lipoteichoic acid synthase: ltaS2.
* N-Acetyl-D-glucosamine 6-phosphate <=> D-Glucosamine 6-phosphate. N-Acetyl-D-glucosamine 6-phosphate + H2O <=> D-Glucosamine 6-phosphate + Acetate (R02059, EC 3.5.1.25). Catalysed by N-acetylglucosamine-6-phosphate deacetylase: nagA (HVS_01210).
* Pectate <=> 4-(4-Deoxy-alpha-D-gluc-4-enuronosyl)-D-galacturonate. Pectate <=> 4-(4-Deoxy-alpha-D-gluc-4-enuronosyl)-D-galacturonate + Pectate (R02361, EC 4.2.2.2). Catalysed by pectate lyase: pelA (HVS_04885).
* CDP-diacylglycerol <=> Phosphatidylglycerophosphate. CDP-diacylglycerol + sn-Glycerol 3-phosphate <=> CMP + Phosphatidylglycerophosphate (R01801, EC 2.7.8.5). Catalysed by CDP-diacylglycerol---glycerol-3-phosphate 3-phosphatidyltransferase: pgsA (HVS_09000).
* Phosphatidylglycerophosphate <=> Phosphatidylglycerol. Phosphatidylglycerophosphate + H2O <=> Phosphatidylglycerol + Orthophosphate (R02029, EC 3.1.3.27). Catalysed by phosphatidylglycerophosphatase: mngB (HVS_07835).
* Cardiolipin <=> Phosphatidylglycerol. 2 Phosphatidylglycerol <=> Cardiolipin + Glycerol (R07390, EC 2.7.8.-). Catalysed by cardiolipin synthase A/B: clsA (HVS_09610).
* D-Glucose 6-phosphate <=> D-Glucose. ATP + D-Glucose <=> ADP + D-Glucose 6-phosphate (R00299, EC 2.7.1.2). Catalysed by glucokinase: glkA1, glkA2.
* D-Glucose 6-phosphate <=> D-Fructose 6-phosphate (R00771, EC 5.3.1.9). Catalysed by glucose-6-phosphate isomerase: pgi.
* 4-Hydroxy-2-oxoglutarate <=> Glyoxylate. 4-Hydroxy-2-oxoglutarate <=> Pyruvate + Glyoxylate (R00470, EC 4.1.3.42). Catalysed by 2-dehydro-3-deoxyphosphogluconate aldolase / (4S)-4-hydroxy-2-oxoglutarate aldolase: kdgA1, kdgA2.
* L-Asparagine <=> L-Aspartate. ATP + L-Aspartate + Ammonia <=> AMP + Diphosphate + L-Asparagine (R00483, EC 6.3.1.1). Catalysed by aspartate--ammonia ligase: asnA (HVS_05300).
* ITP <=> IMP. ITP + H2O <=> IMP + Diphosphate (R00720, EC 3.6.1.66). Catalysed by XTP/dITP diphosphohydrolase: HVS_11645; nucleoside triphosphate diphosphatase: mazG.
* ITP <=> IDP. ATP + IDP <=> ADP + ITP (R00722, EC 2.7.4.6). Catalysed by nucleoside-diphosphate kinase: ndk.
* Ethanol <=> Acetaldehyde. Ethanol + NAD+ <=> Acetaldehyde + NADH + H+ (R00754, EC 1.1.1.1). Catalysed by acetaldehyde dehydrogenase / alcohol dehydrogenase: adhE.
* ADP-ribose <=> D-Ribose 5-phosphate. ADP-ribose + H2O <=> AMP + D-Ribose 5-phosphate (R01054, EC 3.6.1.13, 3.6.1.-). Catalysed by ADP-ribose diphosphatase: nudF (HVS_09685).
* Butanal <=> Butanoyl-CoA. Butanal + CoA + NAD+ <=> Butanoyl-CoA + NADH + H+ (R01172, EC 1.2.1.10). Catalysed by acetaldehyde dehydrogenase / alcohol dehydrogenase: adhE.
* O-Acetyl-L-homoserine <=> L-Homocysteine. O-Acetyl-L-homoserine + Hydrogen sulfide <=> L-Homocysteine + Acetate (R01287, EC 2.5.1.49). Catalysed by O-acetylhomoserine (thiol)-lyase: mdeA1, mdeA2.
* Acyl-[acyl-carrier protein] <=> trans-2,3-Dehydroacyl-[acyl-carrier protein]. Acyl-[acyl-carrier protein] + NADP+ <=> trans-2,3-Dehydroacyl-[acyl-carrier protein] + NADPH + H+ (R01404, EC 1.3.1.10). Catalysed by enoyl-[acyl-carrier protein] reductase I: fabI.
* D-Xylose <=> D-Xylulose (R01432, EC 5.3.1.5). Catalysed by xylose isomerase: xylA1.
* Cob(I)alamin <=> Cobamide coenzyme. ATP + Cob(I)alamin <=> Triphosphate + Cobamide coenzyme (R01492, EC 2.5.1.17). Catalysed by cob(I)alamin adenosyltransferase: btuR.
* Deoxycytidine <=> dCMP. dCMP + H2O <=> Deoxycytidine + Orthophosphate (R01664, EC 3.1.3.89). Catalysed by 5'-deoxynucleotidase: yfbR.
* (R)-S-Lactoylglutathione <=> (R)-Lactate. (R)-S-Lactoylglutathione + H2O <=> Glutathione + (R)-Lactate (R01736, EC 3.1.2.6). Catalysed by hydroxyacylglutathione hydrolase: HVS_11320.
* O-Acetyl-L-homoserine <=> L-Homoserine. Acetyl-CoA + L-Homoserine <=> CoA + O-Acetyl-L-homoserine (R01776, EC 2.3.1.31). Catalysed by homoserine O-succinyltransferase/O-acetyltransferase: metA.
* O-Acetyl-L-homoserine <=> L-Homocysteine. O-Acetyl-L-homoserine + Thiosulfate + Thioredoxin + H+ <=> L-Homocysteine + Sulfite + Thioredoxin disulfide + Acetate (R02026). Catalysed by O-acetylhomoserine (thiol)-lyase: mdeA1, mdeA2.
* Nicotinamide-beta-riboside <=> Nicotinamide. Nicotinamide-beta-riboside + Orthophosphate <=> Nicotinamide + alpha-D-Ribose 1-phosphate (R02294, EC 2.4.2.1). Catalysed by purine-nucleoside phosphorylase: punA.
* Nicotinamide D-ribonucleotide <=> NAD+. NAD+ + H2O <=> AMP + Nicotinamide D-ribonucleotide (R00103, EC 3.6.1.9). Catalysed by nucleoside triphosphate diphosphatase: mazG.
* Nicotinamide D-ribonucleotide <=> NAD+. ATP + Nicotinamide D-ribonucleotide <=> Diphosphate + NAD+ (R00137, EC 2.7.7.18). Catalysed by nicotinate-nucleotide adenylyltransferase: nadD.
* Deoxycytidine <=> Deoxyuridine. Deoxycytidine + H2O <=> Deoxyuridine + Ammonia (R02485, EC 3.5.4.5). Catalysed by cytidine deaminase: cdd.
* Deoxyuridine <=> dUMP. dUMP + H2O <=> Deoxyuridine + Orthophosphate (R02102, EC 3.1.3.89). Catalysed by 5'-deoxynucleotidase: yfbR.
* Deoxyuridine <=> Uracil. Deoxyuridine + Orthophosphate <=> Uracil + 2-Deoxy-D-ribose 1-phosphate (R02484, EC 2.4.2.2, 2.4.2.1). Catalysed by pyrimidine-nucleoside phosphorylase: pdp; purine-nucleoside phosphorylase: punA.
* beta-D-Fructose 6-phosphate <=> alpha-D-Glucose 6-phosphate. alpha-D-Glucose 6-phosphate <=> beta-D-Fructose 6-phosphate (R02740, EC 5.3.1.9). Catalysed by glucose-6-phosphate isomerase: pgi.
* 2-Deoxy-D-ribose 1-phosphate <=> 2-Deoxy-D-ribose 5-phosphate (R02749, EC 5.4.2.7). Catalysed by phosphopentomutase: deoB.
* 2-Deoxy-D-ribose 5-phosphate <=> D-Glyceraldehyde 3-phosphate. 2-Deoxy-D-ribose 5-phosphate <=> D-Glyceraldehyde 3-phosphate + Acetaldehyde (R01066, EC 4.1.2.4). Catalysed by deoxyribose-phosphate aldolase: deoC1 (HVS_14475).
* 3-Oxoacyl-[acyl-carrier protein] <=> (3R)-3-Hydroxyacyl-[acyl-carrier protein]. (3R)-3-Hydroxyacyl-[acyl-carrier protein] + NADP+ <=> 3-Oxoacyl-[acyl-carrier protein] + NADPH + H+ (R02767, EC 1.1.1.100). Catalysed by 3-oxoacyl-[acyl-carrier protein] reductase: fabG1, fabG3, fabG4.
* (3R)-3-Hydroxyacyl-[acyl-carrier protein] <=> trans-2,3-Dehydroacyl-[acyl-carrier protein]. (3R)-3-Hydroxyacyl-[acyl-carrier protein] <=> trans-2,3-Dehydroacyl-[acyl-carrier protein] + H2O (R10208, EC 4.2.1.59). Catalysed by 3-hydroxyacyl-[acyl-carrier-protein] dehydratase: fabZ.
* UDP-N-acetylmuramoyl-L-alanine <=> UDP-N-acetylmuramoyl-L-alanyl-D-glutamate. ATP + UDP-N-acetylmuramoyl-L-alanine + D-Glutamate <=> ADP + Orthophosphate + UDP-N-acetylmuramoyl-L-alanyl-D-glutamate (R02783, EC 6.3.2.9). Catalysed by UDP-N-acetylmuramoylalanine--D-glutamate ligase: murD (HVS_07680).
* UDP-N-acetylmuramoyl-L-alanyl-gamma-D-glutamyl-L-lysine <=> UDPMurNAc(oyl-L-Ala-D-gamma-Glu-L-Lys-D-Ala-D-Ala). ATP + UDP-N-acetylmuramoyl-L-alanyl-gamma-D-glutamyl-L-lysine + D-Alanyl-D-alanine <=> ADP + Orthophosphate + UDPMurNAc(oyl-L-Ala-D-gamma-Glu-L-Lys-D-Ala-D-Ala) (R04573, EC 6.3.2.10). Catalysed by UDP-N-acetylmuramoyl-tripeptide--D-alanyl-D-alanine ligase: murF.
* UDPMurNAc(oyl-L-Ala-D-gamma-Glu-L-Lys-D-Ala-D-Ala) <=> MurAc(oyl-L-Ala-D-gamma-Glu-L-Lys-D-Ala-D-Ala)-diphospho-undecaprenol. UDPMurNAc(oyl-L-Ala-D-gamma-Glu-L-Lys-D-Ala-D-Ala) + di-trans,poly-cis-Undecaprenyl phosphate <=> UMP + MurAc(oyl-L-Ala-D-gamma-Glu-L-Lys-D-Ala-D-Ala)-diphospho-undecaprenol (R05629, EC 2.7.8.13). Catalysed by phospho-N-acetylmuramoyl-pentapeptide-transferase: mraY.
* MurAc(oyl-L-Ala-D-gamma-Glu-L-Lys-D-Ala-D-Ala)-diphospho-undecaprenol <=> Undecaprenyl-diphospho-N-acetylmuramoyl-(N-acetylglucosamine)-L-alanyl-gamma-D-glutamyl-L-lysyl-D-alanyl-D-alanine. MurAc(oyl-L-Ala-D-gamma-Glu-L-Lys-D-Ala-D-Ala)-diphospho-undecaprenol + UDP-N-acetyl-alpha-D-glucosamine <=> Undecaprenyl-diphospho-N-acetylmuramoyl-(N-acetylglucosamine)-L-alanyl-gamma-D-glutamyl-L-lysyl-D-alanyl-D-alanine + UDP (R05662, EC 2.4.1.227). Catalysed by UDP-N-acetylglucosamine--N-acetylmuramyl-(pentapeptide) pyrophosphoryl-undecaprenol N-acetylglucosamine transferase: murG.
* Undecaprenyl-diphospho-N-acetylmuramoyl-(N-acetylglucosamine)-L-alanyl-gamma-D-glutamyl-L-lysyl-D-alanyl-D-alanine <=> Undecaprenyl-diphospho-N-acetylmuramoyl-(N-acetylglucosamine)-L-alanyl-D-isoglutaminyl-L-lysyl-D-alanyl-D-alanine. ATP + Undecaprenyl-diphospho-N-acetylmuramoyl-(N-acetylglucosamine)-L-alanyl-gamma-D-glutamyl-L-lysyl-D-alanyl-D-alanine + Ammonia <=> ADP + Orthophosphate + Undecaprenyl-diphospho-N-acetylmuramoyl-(N-acetylglucosamine)-L-alanyl-D-isoglutaminyl-L-lysyl-D-alanyl-D-alanine (R05030, EC 6.3.5.13). Catalysed by lipid II isoglutaminyl synthase (glutamine-hydrolysing): HVS_10515; lipid II isoglutaminyl synthase (glutamine-hydrolysing): murC2 (HVS_10510).
* XTP <=> Xanthosine 5'-phosphate. XTP + H2O <=> Xanthosine 5'-phosphate + Diphosphate (R02720, EC 3.6.1.66). Catalysed by XTP/dITP diphosphohydrolase: HVS_11645.
* Pantetheine <=> Pantetheine 4'-phosphate. ATP + Pantetheine <=> ADP + Pantetheine 4'-phosphate (R02971, EC 2.7.1.33). Catalysed by type III pantothenate kinase: coaX.
* 3-Mercaptolactate <=> Mercaptopyruvate. 3-Mercaptolactate + NAD+ <=> Mercaptopyruvate + NADH + H+ (R03104, EC 1.1.1.27). Catalysed by L-lactate dehydrogenase: ldh.
* UDP-N-acetylmuramoyl-L-alanine <=> UDP-N-acetylmuramate. ATP + UDP-N-acetylmuramate + L-Alanine <=> ADP + Orthophosphate + UDP-N-acetylmuramoyl-L-alanine (R03193, EC 6.3.2.8). Catalysed by UDP-N-acetylmuramate--alanine ligase: murC1 (HVS_00520).
* 2',3'-Cyclic AMP <=> 3'-AMP. 2',3'-Cyclic AMP + H2O <=> 3'-AMP (R03537, EC 3.1.4.16). Catalysed by 2',3'-cyclic-nucleotide 2'-phosphodiesterase: HVS_07420.
* 2',3'-Cyclic UMP <=> 3'-UMP. 2',3'-Cyclic UMP + H2O <=> 3'-UMP (R03538, EC 3.1.4.16). Catalysed by 2',3'-cyclic-nucleotide 2'-phosphodiesterase: HVS_07420.
* Carbamate <=> Carbamoyl phosphate. ATP + Carbamate <=> ADP + Carbamoyl phosphate (R01395, EC 6.3.5.5). Catalysed by carbamoyl-phosphate synthase large subunit: carB.
* D-Allose 6-phosphate <=> D-Allulose 6-phosphate (R09030, EC 5.3.1.6). Catalysed by ribose 5-phosphate isomerase B: rpiB.
* L-Selenocysteine <=> L-Alanine + Hydrogen selenide. L-Selenocysteine + Reduced acceptor <=> Hydrogen selenide + L-Alanine + Acceptor (R03599, EC 4.4.1.16). Catalysed by cysteine desulfurase / selenocysteine lyase: csd (HVS_07985).
* Glutaminyl-tRNA <=> L-Glutamine. ATP + L-Glutamine + tRNA(Gln) <=> AMP + Diphosphate + Glutaminyl-tRNA (R03652, EC 6.1.1.18). Catalysed by glutaminyl-tRNA synthetase: glnS (HVS_07715).
* Phylloquinone <=> Phylloquinol. Phylloquinone + NADH + H+ <=> Phylloquinol + NAD+ (R03816, EC 1.6.5.2). Catalysed by NAD(P)H dehydrogenase (quinone): pnpB2.
* Glutaminyl-tRNA <=> L-Glutamyl-tRNA(Gln). Glutaminyl-tRNA + L-Glutamate + Orthophosphate + ADP <=> L-Glutamyl-tRNA(Gln) + L-Glutamine + ATP + H2O (R03905, EC 6.3.5.7). Catalysed by aspartyl-tRNA(Asn)/glutamyl-tRNA(Gln) amidotransferase subunit A: gatA (HVS_07370); aspartyl-tRNA(Asn)/glutamyl-tRNA(Gln) amidotransferase subunit B: gatB (HVS_07375); aspartyl-tRNA(Asn)/glutamyl-tRNA(Gln) amidotransferase subunit C: gatC2 (HVS_07365).
* L-Glutamyl-tRNA(Gln) <=> L-Glutamate. ATP + L-Glutamate + tRNA(Gln) <=> AMP + Diphosphate + L-Glutamyl-tRNA(Gln) (R03651, EC 6.1.1.24). Catalysed by nondiscriminating glutamyl-tRNA synthetase: gltX.
* 2',3'-Cyclic CMP <=> 3'-CMP. 2',3'-Cyclic CMP + H2O <=> 3'-CMP (R03929, EC 3.1.4.16). Catalysed by 2',3'-cyclic-nucleotide 2'-phosphodiesterase: HVS_07420.
* L-Selenocystathionine <=> Selenohomocysteine. L-Selenocystathionine + H2O <=> Selenohomocysteine + Ammonia + Pyruvate (R04941, EC 4.4.1.13). Catalysed by cysteine-S-conjugate beta-lyase: patB.
* Selenohomocysteine <=> L-Selenomethionine. Selenohomocysteine + 5-Methyltetrahydropteroyltri-L-glutamate <=> L-Selenomethionine + Tetrahydropteroyltri-L-glutamate (R09365, EC 2.1.1.13, 2.1.1.14). Catalysed by 5-methyltetrahydrofolate--homocysteine methyltransferase: metH; 5-methyltetrahydropteroyltriglutamate--homocysteine methyltransferase: metE.
* L-Selenomethionine <=> Selenomethionyl-tRNA(Met). ATP + L-Selenomethionine + tRNA(Met) <=> AMP + Diphosphate + Selenomethionyl-tRNA(Met) (R04773, EC 6.1.1.10). Catalysed by methionyl-tRNA synthetase: metG (HVS_14835).
* 2',3'-Cyclic GMP <=> Guanosine 3'-phosphate. 2',3'-Cyclic GMP + H2O <=> Guanosine 3'-phosphate (R05135, EC 3.1.4.16). Catalysed by 2',3'-cyclic-nucleotide 2'-phosphodiesterase: HVS_07420.
* trans-3-Chloroallyl aldehyde <=> trans-3-Chloro-2-propene-1-ol. trans-3-Chloro-2-propene-1-ol + NAD+ <=> trans-3-Chloroallyl aldehyde + NADH + H+ (R05233, EC 1.1.1.1). Catalysed by acetaldehyde dehydrogenase / alcohol dehydrogenase: adhE.
* cis-3-Chloroallyl aldehyde <=> cis-3-Chloro-2-propene-1-ol. cis-3-Chloro-2-propene-1-ol + NAD+ <=> cis-3-Chloroallyl aldehyde + NADH + H+ (R05234, EC 1.1.1.1). Catalysed by acetaldehyde dehydrogenase / alcohol dehydrogenase: adhE.
* Linamarin <=> Acetone cyanohydrin. Linamarin + H2O <=> Acetone cyanohydrin + beta-D-Glucose (R10040, EC 3.2.1.21). Catalysed by beta-glucosidase: xyl3A, bglX; beta-glucosidase: bglA.
* (S)-2-Aminobutanoate <=> 2-Oxobutanoate. (S)-2-Aminobutanoate + 2-Oxoglutarate <=> 2-Oxobutanoate + L-Glutamate (R10991, EC 2.6.1.42). Catalysed by branched-chain amino acid aminotransferase: ilvK.
* Acyl-[acyl-carrier protein] <=> Acyl phosphate. Acyl-[acyl-carrier protein] + Orthophosphate <=> Acyl phosphate + Acyl-carrier protein (R12240, EC 2.3.1.274). Catalysed by phosphate acyltransferase: plsX (HVS_08990).
* Daidzin <=> Daidzein. Daidzin + H2O <=> Daidzein + beta-D-Glucose (R13051, EC 3.2.1.21). Catalysed by beta-glucosidase: xyl3A, bglX; beta-glucosidase: bglA.
* Acyl-[acyl-carrier protein] + Malonyl-[acyl-carrier protein] <=> 3-Oxoacyl-[acyl-carrier protein] + CO2 + Acyl-carrier protein (R02768, EC 2.3.1.179). Catalysed by 3-oxoacyl-[acyl-carrier-protein] synthase II: fabF1, fabF2.

Other genes on the map:
* HVS_01320: V-type ATP synthase subunit H [K02107]
* HVS_03725: F0F1 ATP synthase subunit A [K02108]
* atpF (HVS_03735): ATP synthase subunit b, sodium ion specific [K02109]
* atpE (HVS_03730): ATP synthase subunit c [K02110]
* atpA (HVS_03740): ATP synthase subunit alpha [K02111; EC 7.1.2.2, 7.2.2.1]
* atpD (HVS_03750): ATP synthase subunit beta [K02112; EC 7.1.2.2, 7.2.2.1]
* atpC (HVS_03755): ATP synthase epsilon chain [K02114]
* atpG (HVS_03745): ATP synthase gamma chain, sodium ion specific [K02115]
* ntpA (HVS_01290): V-type sodium ATPase catalytic subunit A [K02117; EC 7.1.2.2, 7.2.2.1]
* ntpB (HVS_01285): V-type sodium ATPase subunit B [K02118]
* ntpC (HVS_01300): V-type sodium ATPase subunit C [K02119]
* ntpD (HVS_01280): V-type sodium ATPase subunit D [K02120]
* HVS_01305: V-type ATP synthase subunit E [K02121]
* ntpG (HVS_01295): V-type sodium ATPase subunit G [K02122]
* HVS_01315: V-type ATP synthase subunit I [K02123]
* ntpK (HVS_01310): V-type sodium ATPase subunit K [K02124]
* pbpA (HVS_02565): Penicillin-binding protein A [K05364]
* ponA (HVS_03320): Penicillin-binding protein 1A/1B [K05366; EC 2.4.99.28, 3.4.16.4]
* spoVD1 (HVS_05425): Stage V sporulation protein D [K05515; EC 3.4.16.4]
* spoVD2 (HVS_06400): Stage V sporulation protein D [K05515; EC 3.4.16.4]
* dacC (HVS_05110): D-alanyl-D-alanine carboxypeptidase DacC precursor [K07258; EC 3.4.16.4]
* dacB1 (HVS_05920): D-alanyl-D-alanine carboxypeptidase DacB precursor [K07258; EC 3.4.16.4]
* dacF1 (HVS_06355): D-alanyl-D-alanine carboxypeptidase DacF precursor [K07258; EC 3.4.16.4]
* dacB2 (HVS_06545): D-alanyl-D-alanine carboxypeptidase DacB precursor [K07258; EC 3.4.16.4]
* dacF2 (HVS_09660): D-alanyl-D-alanine carboxypeptidase DacF precursor [K07258; EC 3.4.16.4]
* spoVD3 (HVS_10610): Stage V sporulation protein D [K08384]

Modules complete in this genome:
* Lysine biosynthesis, DAP dehydrogenase pathway, aspartate => lysine (M00526)
* Valine/isoleucine biosynthesis, pyruvate => valine / 2-oxobutanoate => isoleucine (M00019)
* Cysteine biosynthesis, serine => cysteine (M00021)
* Ornithine biosynthesis, glutamate => ornithine (M00028)
* De novo purine biosynthesis, PRPP + glutamine => IMP (M00048)
* Adenine ribonucleotide biosynthesis, IMP => ADP,ATP (M00049)
* Guanine ribonucleotide biosynthesis, IMP => GDP,GTP (M00050)
* Pyrimidine ribonucleotide biosynthesis, UMP => UDP/UTP,CDP/CTP (M00052)
* beta-Oxidation, acyl-CoA synthesis (M00086)
* Polyamine biosynthesis, arginine => agmatine => putrescine => spermidine (M00133)
* C1-unit interconversion, prokaryotes (M00140)
* Citrate cycle, first carbon oxidation, oxaloacetate => 2-oxoglutarate (M00010)
* Glycolysis, core module involving three-carbon compounds (M00002)
* PRPP biosynthesis, ribose-5P => PRPP (M00005)
* Glycolysis (Embden-Meyerhof pathway), glucose => pyruvate (M00001)
* NAD biosynthesis, aspartate => quinolinate => NAD (M00115)
* Pantothenate biosynthesis, valine/L-aspartate => pantothenate (M00119)
* Proline biosynthesis, glutamate => proline (M00015)
* Coenzyme A biosynthesis, pantothenate => CoA (M00120)
* Biotin biosynthesis, pimeloyl-ACP/CoA => biotin (M00123)
* UDP-Glc biosynthesis, Glc => UDP-Glc (M00549)
* Pimeloyl-ACP biosynthesis, BioC-BioH pathway, malonyl-ACP => pimeloyl-ACP (M00572)
* V/A-type ATPase, prokaryotes (M00159)
* Phosphate acetyltransferase-acetate kinase pathway, acetyl-CoA => acetate (M00579)
* Leucine biosynthesis, 2-oxoisovalerate => 2-oxoisocaproate (M00432)
* Fatty acid biosynthesis, elongation (M00083)
* Pyruvate oxidation, pyruvate => acetyl-CoA (M00307)
* Phosphatidylethanolamine (PE) biosynthesis, PA => PS => PE (M00093)
* Glycogen biosynthesis, glucose-1P => glycogen/starch (M00854)
* UDP-GlcNAc biosynthesis, prokaryotes, Fru-6P => UDP-GlcNAc (M00909)
* UDP-MurNAc biosynthesis, Fru-6P => UDP-MurNAc (M00995)
* UDP-GlcA/GalA biosynthesis, UDP-Glc => UDP-GlcA => UDP-GalA (M00999)
* GDP-Man biosynthesis, Fru-6P => GDP-Man (M01000)
